A KEGG organism pathway
Organism: Naegleria gruberi (Eukaryotes > Protists > Heterolobosea > Tetramitia)
Projected from a reference pathway through KEGG orthologs, so not all of it need apply to this organism.

Reaction sequence 1:
1. D-Fructose 6-phosphate => D-Glucosamine 6-phosphate. L-Glutamine + D-Fructose 6-phosphate <=> L-Glutamate + D-Glucosamine 6-phosphate (R00768, EC 2.6.1.16). Catalysed by glutamine---fructose-6-phosphate transaminase (isomerizing): NAEGRDRAFT_51654.
2. D-Glucosamine 6-phosphate => N-Acetyl-D-glucosamine 6-phosphate. Acetyl-CoA + D-Glucosamine 6-phosphate <=> CoA + N-Acetyl-D-glucosamine 6-phosphate (R02058, EC 2.3.1.4). Catalysed by glucosamine-phosphate N-acetyltransferase: NAEGRDRAFT_29070.
3. N-Acetyl-D-glucosamine 6-phosphate <=> N-Acetyl-alpha-D-glucosamine 1-phosphate (R08193, EC 5.4.2.3). Catalysed by phosphoacetylglucosamine mutase: NAEGRDRAFT_1008.
4. N-Acetyl-alpha-D-glucosamine 1-phosphate => UDP-N-acetyl-alpha-D-glucosamine. UTP + N-Acetyl-alpha-D-glucosamine 1-phosphate <=> Diphosphate + UDP-N-acetyl-alpha-D-glucosamine (R00416, EC 2.7.7.23). Catalysed by UDP-N-acetylglucosamine/UDP-N-acetylgalactosamine diphosphorylase: NAEGRDRAFT_29020.

Reaction sequence 2:
1. alpha-D-Glucose => alpha-D-Glucose 6-phosphate. ATP + alpha-D-Glucose <=> ADP + alpha-D-Glucose 6-phosphate (R01786, EC 2.7.1.2). Catalysed by glucokinase: NAEGRDRAFT_81163.
2. alpha-D-Glucose 6-phosphate => D-Glucose 1-phosphate. D-Glucose 1-phosphate <=> alpha-D-Glucose 6-phosphate (R00959, EC 5.4.2.2). Catalysed by phosphoglucomutase: NAEGRDRAFT_39110, NAEGRDRAFT_82954.
3. D-Glucose 1-phosphate => UDP-glucose. UTP + D-Glucose 1-phosphate <=> Diphosphate + UDP-glucose (R00289, EC 2.7.7.9). Catalysed by UTP--glucose-1-phosphate uridylyltransferase: NAEGRDRAFT_81056.

Reaction sequence 3:
1. D-Fructose 6-phosphate <=> D-Mannose 6-phosphate. D-Mannose 6-phosphate <=> D-Fructose 6-phosphate (R00772, EC 5.3.1.8). Catalysed by mannose-6-phosphate isomerase: NAEGRDRAFT_80292.
2. D-Mannose 6-phosphate <=> D-Mannose 1-phosphate (R01818, EC 5.4.2.8). Catalysed by phosphomannomutase: NAEGRDRAFT_31260.
3. D-Mannose 1-phosphate => GDP-mannose. GTP + D-Mannose 1-phosphate <=> Diphosphate + GDP-mannose (R00885, EC 2.7.7.13). Catalysed by mannose-1-phosphate guanylyltransferase: NAEGRDRAFT_61373, NAEGRDRAFT_74057.

Reaction sequence 4:
1. GDP-mannose => GDP-4-dehydro-6-deoxy-D-mannose. GDP-mannose <=> GDP-4-dehydro-6-deoxy-D-mannose + H2O (R00888, EC 4.2.1.47). Catalysed by GDPmannose 4,6-dehydratase: NAEGRDRAFT_35594, NAEGRDRAFT_60943, NAEGRDRAFT_60947.
2. GDP-4-dehydro-6-deoxy-D-mannose => GDP-L-fucose. GDP-L-fucose + NADP+ <=> GDP-4-dehydro-6-deoxy-D-mannose + NADPH + H+ (R05692, EC 1.1.1.271). Catalysed by GDP-L-fucose synthase: NAEGRDRAFT_74058, NAEGRDRAFT_74166.

Reaction sequence 5:
1. UDP-glucose => UDP-glucuronate. UDP-glucose + H2O + 2 NAD+ <=> UDP-glucuronate + 2 NADH + 2 H+ (R00286, EC 1.1.1.22). Catalysed by UDPglucose 6-dehydrogenase: NAEGRDRAFT_58202, NAEGRDRAFT_61772.
2. UDP-glucuronate <=> UDP-D-galacturonate (R01385, EC 5.1.3.6). Catalysed by UDP-glucuronate 4-epimerase: NAEGRDRAFT_81312.

Further reactions:
  N-Acetyl-alpha-D-galactosamine 1-phosphate => UDP-N-acetyl-D-galactosamine. UTP + N-Acetyl-alpha-D-galactosamine 1-phosphate <=> Diphosphate + UDP-N-acetyl-D-galactosamine (R10183, EC 2.7.7.83). Catalysed by UDP-N-acetylglucosamine/UDP-N-acetylgalactosamine diphosphorylase: NAEGRDRAFT_29020.
  UDP-glucuronate => UDP-D-xylose. UDP-glucuronate <=> UDP-D-xylose + CO2 (R01384, EC 4.1.1.35). Catalysed by UDP-glucuronate decarboxylase: NAEGRDRAFT_35931.
  N-Acetyl-D-glucosamine => N-Acetyl-D-glucosamine 6-phosphate. ATP + N-Acetyl-D-glucosamine <=> ADP + N-Acetyl-D-glucosamine 6-phosphate (R01201, EC 2.7.1.59). Catalysed by N-acetylglucosamine kinase: NAEGRDRAFT_71281.
  alpha-D-Glucose 6-phosphate <=> D-Fructose 6-phosphate (R13199, EC 5.3.1.9). Catalysed by glucose-6-phosphate isomerase: NAEGRDRAFT_924.
  D-Fructose => D-Fructose 6-phosphate. ATP + D-Fructose <=> ADP + D-Fructose 6-phosphate (R00760, EC 2.7.1.4). Catalysed by fructokinase: NAEGRDRAFT_69011.

Name of this pathway: Biosynthesis of nucleotide sugars - Naegleria gruberi
KEGG pathway ngr01250
Class: Pathway map

Modules complete in this genome:
  UDP-Glc biosynthesis, Glc => UDP-Glc (M00549)
  UDP-GlcNAc biosynthesis, eukaryotes, Fru-6P => UDP-GlcNAc (M00892)
  GDP-L-Fuc biosynthesis, GDP-Man => GDP-L-Fuc (M01016)
  UDP-GlcA/GalA biosynthesis, UDP-Glc => UDP-GlcA => UDP-GalA (M00999)
  UDP-GlcNAc biosynthesis, GlcNAc => UDP-GlcNAc (M01003)
  GDP-Man biosynthesis, Fru-6P => GDP-Man (M01000)
